A KEGG organism pathway
Organism: Shewanella baltica OS223 (Prokaryotes > Bacteria > other Gammaproteobacteria > Shewanella)
The steps and any description are KEGG's general ones. This genome's genes are matched to them by orthology.

Reactions:
  Benzoyl phosphate => Benzoate. Benzoyl phosphate + H2O <=> Benzoate + Orthophosphate (R01421, EC 3.6.1.7). Catalysed by acylphosphatase: Sbal223_1950.
  Phenol => 4-Hydroxybenzoate. 4-Hydroxybenzoate <=> Phenol + CO2 (R01238, EC 4.1.1.61). Catalysed by flavin prenyltransferase: Sbal223_3522.
  Benzamide => Benzoate. Benzamide + H2O <=> Benzoate + Ammonia (R05590, EC 3.5.1.4). Catalysed by amidase: Sbal223_1233, Sbal223_2320.

This pathway is Aminobenzoate degradation - Shewanella baltica OS223.
KEGG pathway sbp00627
Class: Metabolism > Xenobiotics biodegradation and metabolism
